One subsystem of AGORA2 Salmonella enterica subsp enterica serovar Agona str 31 H 09, a genome-scale metabolic model of Salmonella enterica subsp enterica serovar Agona str 31 H 09, version 2.01: 20 reactions and 29 genes.

- 3,4-Dihydroxymandelaldehyde + H+ + NADH ⇌ 3,4-Dihydroxyphenylethyleneglycol + NAD+ in the cytosol. 3, 4-Dihydroxyphenylethyleneglycol:NAD+ Oxidoreductase (EC 1.1.1.1), encoded by WP_000152567.1 or SA31_RS26470 or WP_000864936.1 or SA31_RS17630 or SA31_RS18545.
- 3-Hydroxyphenylacetate + H+ + NADH + O2 → (3,4-dihydroxyphenyl)acetate + H2O + NAD+ in the cytosol. 3-Hydroxyphenylacetate,NADH:oxygen oxidoreductase (3-hydroxylating) (EC 1.14.13.3), encoded by SA31_RS19780.
- (3,4-dihydroxyphenyl)acetate + O2 → 5-Carboxymethyl-2-hydroxymuconate semialdehyde + H+ in the cytosol. 3,4-dihydroxyphenylacetate 2,3-dioxygenase (EC 1.13.11.15), encoded by (WP_000516978.1 or SA31_RS19800) or (SA31_RS19800 or WP_000516978.1).
- 5-Carboxymethyl-2-hydroxymuconate semialdehyde + H2O + NAD+ → 5-Carboxymethyl-2-hydroxymuconate + 2 H+ + NADH in the cytosol. 4 carboxy 2 hydroxymuconate 6 semialdehyde dehydrogenase (EC 1.1.1.312), encoded by SA31_RS19795 or WP_000723524.1.
- 5-Carboxymethyl-2-hydroxymuconate ⇌ 5-Carboxy-2-oxohept-3-enedioate in the cytosol. 5 carboxymethyl 2 hydroxymuconate delta isomerase (EC 5.3.3.10), encoded by SA31_RS19805.
- 5-Carboxy-2-oxohept-3-enedioate + H+ → 2-Hydroxyhepta-2-4-dienedioate + CO2 in the cytosol. 5 carboxy 2 oxohept 3 enedioate decarboxylation (EC 4.1.1.68), encoded by SA31_RS19790.
- 2-Hydroxyhepta-2-4-dienedioate ⇌ 2-Oxohept-3-ene-1,7-dioate in the cytosol. 2-hydroxyhepta-2,4-diene-1,7-dioate isomerase (EC 4.1.1.68), encoded by WP_000679210.1 or SA31_RS19790.
- 2-Oxohept-3-ene-1,7-dioate + H2O → 2,4-Dihydroxyhept-2-enedioate in the cytosol. 2-oxo-hept-3-ene-1,7-dioate hydratase (EC 4.2.1.-), encoded by WP_000884794.1 or SA31_RS19810.
- 2,4-Dihydroxyhept-2-enedioate → Pyruvate + Succinic semialdehyde in the cytosol. 2,4-dihydroxyhept-2-ene-1,7-dioic acid aldolase (EC 4.1.2.52), encoded by SA31_RS19815.
- 2,5-dihydroxybenzoate + O2 ⇌ H+ + Maleylpyruvate in the cytosol. Gentisate:oxygen 1,2-oxidoreductase (decyclizing), encoded by SA31_RS21130 or WP_001289857.1.
- Maleylpyruvate ⇌ 3-Fumarylpyruvate in the cytosol. 3-Maleylpyruvate cis-trans-isomerase, encoded by WP_000861341.1 or WP_000969432.1.
- L-Arogenate + NAD+ ⇌ CO2 + NADH + L-tyrosine in the cytosol. Arogenate dehydrogenase (NAD+) (EC 1.3.1.43), encoded by 1265682.3.81_10_23.peg.
- S-Adenosyl-L-methionine + NADPH + L-tyrosine ⇌ 5-Deoxyadenosine + H+ + Iminoglycine + L-methionine + NADP+ + p-Cresol in the cytosol. 2-iminoacetate synthase, encoded by 1265682.3.4666.peg.
- 2-Oxoglutarate + L-tyrosine ⇌ 3-(4-hydroxyphenyl)pyruvate + L-glutamate in the cytosol. Tyrosine Transaminase (EC 2.6.1.1, 2.6.1.5, 2.6.1.57, 2.6.1.9), encoded by 1265682.3.2842_21.peg or 1265682.3.3318_20.peg or 1265682.3.3677_16.peg.
- 2 3-(4-hydroxyphenyl)pyruvate + O2 → 2 4-hydroxyphenylacetate + 2 CO2 in the cytosol. 4-Hydroxyphenylpyruvate:oxygen oxidoreductase (decarboxylating), encoded by WP_000815324.1.
- 4-hydroxyphenylacetate + H+ + NADH + O2 → (3,4-dihydroxyphenyl)acetate + H2O + NAD+ in the cytosol. 4-hydroxyphenylacetate,nadh[c]:oxygen oxidoreductase (3-hydroxylating) (EC 1.14.13.3), encoded by SA31_RS19780.
- NAD+ + Prephenate → 3-(4-hydroxyphenyl)pyruvate + CO2 + NADH in the cytosol. prephenate dehydrogenase (EC 1.3.1.12), encoded by 1265682.3.81_10_23.peg.
- NADP+ + Prephenate → 3-(4-hydroxyphenyl)pyruvate + CO2 + NADPH in the cytosol. PrephenateNADP+ oxidoreductase(decarboxylating) (EC 1.3.1.13), encoded by SA31_RS07085.
- ATP + H+ + Protein tyrosine ⇌ Protein Tyrosine Phosphate + ADP in the cytosol. ATP:[protein]-L-tyrosine O-phosphotransferase (receptor-type), encoded by WP_001145339.1.
- S-Adenosyl-L-methionine + Tyramine → N-methyltyraminium + S-Adenosyl-L-homocysteine + H+ in the cytosol. Catechol O-Methyltransferase (EC 2.1.1.6), encoded by SA31_RS21895.

Genes: 1265682.3.4666.peg, WP_000152567.1, SA31_RS26470, WP_000864936.1, SA31_RS17630, SA31_RS18545, WP_000815324.1, SA31_RS19780, SA31_RS19795, WP_000723524.1, SA31_RS19790, SA31_RS19805, SA31_RS19815, WP_000516978.1, SA31_RS19800, SA31_RS21130, WP_001289857.1, WP_000679210.1, 1265682.3.81_10_23.peg, WP_000861341.1, WP_000969432.1, WP_000884794.1, SA31_RS19810, SA31_RS07085, WP_001145339.1, SA31_RS21895, 1265682.3.2842_21.peg, 1265682.3.3318_20.peg, 1265682.3.3677_16.peg

Subsystem: Tyrosine metabolism